AGORA2 Bifidobacterium pseudocatenulatum IPLA36007: Cholesterol metabolism
Organism: Bifidobacterium pseudocatenulatum IPLA36007
3 reactions and 1 gene.

- Dimethylallyl diphosphate + Isopentenyl diphosphate → Geranyl diphosphate + Diphosphate in the cytosol. Dimethylallyltranstransferase (EC 2.5.1.1), encoded by AW18_RS09075 and unknown genes.
- Geranyl diphosphate + Isopentenyl diphosphate → Farnesyl diphosphate + Diphosphate in the cytosol. Geranyltranstransferase (EC 2.5.1.10), encoded by unknown genes and AW18_RS09075.
- Farnesyl diphosphate + Isopentenyl diphosphate → 2-trans,6-trans,10-trans-geranylgeranyl diphosphate(3-) + Diphosphate in the cytosol. Farnesyltranstransferase (EC 2.5.1.29), encoded by AW18_RS09075.